One subsystem of Path2Models BMID000000140507, a genome-scale metabolic model of Listeria monocytogenes serotype 4b (strain F2365): 10 reactions and 9 genes.
The model assigns no subsystems; reactions are grouped by the KEGG pathway of their KEGG reaction, so a group may be only a fragment of its pathway. Arrows are two-way because the pipeline did not curate directions.

- H(+) + L-glutamine zwitterion + ADP + phosphate <=> NH4(+) + ATP + L-glutamate in the intracellular. L-Glutamate:ammonia ligase (ADP-forming) (EC 6.3.1.2), encoded by LMOf2365_1317.
- H(+) + 2-oxoglutarate + L-glutamine zwitterion + NADPH <=> NADP(+) + 2 L-glutamate in the intracellular. L-Glutamate:NADP+ oxidoreductase (transaminating) (EC 1.4.1.13), encoded by LMOf2365_1757 or LMOf2365_1758 or LMOf2365_0589 or LMOf2365_1926 or LMOf2365_1687.
- H(+) + NADH(2-) + 2-oxoglutarate + L-glutamine zwitterion <=> NAD(+) + 2 L-glutamate in the intracellular. L-glutamate:NAD+ oxidoreductase (transaminating) (EC 1.4.1.14), encoded by LMOf2365_1757 or LMOf2365_1758 or LMOf2365_0589 or LMOf2365_1926 or LMOf2365_1687.
- H2O + NADP(+) + L-glutamate <=> H(+) + NH4(+) + 2-oxoglutarate + NADPH in the intracellular. L-Glutamate:NADP+ oxidoreductase (deaminating) (EC 1.4.1.13, 1.4.1.2, 1.4.1.3, 1.4.1.4), encoded by LMOf2365_0589 or LMOf2365_1757 or LMOf2365_1758 or LMOf2365_1926.
- H2O + NAD(+) + L-glutamate <=> H(+) + NADH(2-) + NH4(+) + 2-oxoglutarate in the intracellular. L-glutamate:NAD+ oxidoreductase (deaminating) (EC 1.4.1.2, 1.4.1.3, 1.4.1.4), encoded by LMOf2365_0589 or LMOf2365_1757 or LMOf2365_1758 or LMOf2365_1926.
- H2O + ATP + 6 a reduced flavodoxin + dinitrogen <=> 2 NH4(+) + 6 an oxidized flavodoxin + ADP + phosphate in the intracellular. Reduced flavodoxin:dinitrogen oxidoreductase (ATP-hydrolysing) (EC 1.19.6.1), encoded by LMOf2365_1734.
- 3 H(+) + carbamoyl phosphate(2-) + 2 ADP + phosphate <=> CO(2) + NH4(+) + H2O + 2 ATP in the intracellular. Carbon-dioxide:ammonia ligase (ADP-forming,carbamate-phosphorylating) (EC 6.3.4.16), encoded by LMOf2365_0048.
- H(+) + bicarbonate <=> CO(2) + H2O in the intracellular. carbonate hydro-lyase (carbon-dioxide-forming) (EC 1.6.5.4, 4.2.1.1), encoded by LMOf2365_0827.
- 8 H(+) + 8 reduced ferredoxin + 16 H2O + 16 ATP + dinitrogen <=> 2 NH4(+) + 8 oxidized ferredoxin + 16 ADP + 16 phosphate + H2 in the intracellular. reduced ferredoxin:dinitrogen oxidoreductase (ATP-hydrolysing) (EC 1.18.6.1), encoded by LMOf2365_1734.
- ATP + carbamate <=> carbamoyl phosphate(2-) + ADP in the intracellular. ATP:carbamate phosphotransferase (EC 2.7.2.2, 6.3.4.16), encoded by LMOf2365_0048.

Genes: LMOf2365_1757, LMOf2365_1758, LMOf2365_0589, LMOf2365_1926, LMOf2365_1687, LMOf2365_1317, LMOf2365_0827, LMOf2365_0048, LMOf2365_1734

Subsystem: Nitrogen metabolism